Glycine, serine and threonine metabolism - Candidatus Karelsulcia muelleri ML
KEGG pathway smum00260
Organism: Candidatus Karelsulcia muelleri ML (Prokaryotes > Bacteria > Bacteroidota > Karelsulcia)
Projected from a reference pathway through KEGG orthologs, so not all of it need apply to this organism.
Class: Metabolism > Amino acid metabolism

Serine is derived from 3-phospho-D-glycerate, an intermediate of glycolysis, and glycine is derived from serine. Threonine is an essential amino acid, which animals cannot synthesize. In bacteria and plants, threonine is derived from aspartate.

Threonine biosynthesis, aspartate => homoserine => threonine (module M00018, complete in this genome)
(1) L-Aspartate => 4-Phospho-L-aspartate. ATP + L-Aspartate <=> ADP + 4-Phospho-L-aspartate (R00480, EC 2.7.2.4). Catalysed by aspartate kinase: lysC (SMML_v1c00230); bifunctional aspartokinase / homoserine dehydrogenase 1: thrA (SMML_v1c00950).
(2) 4-Phospho-L-aspartate => L-Aspartate 4-semialdehyde. L-Aspartate 4-semialdehyde + Orthophosphate + NADP+ <=> 4-Phospho-L-aspartate + NADPH + H+ (R02291, EC 1.2.1.11). Catalysed by aspartate-semialdehyde dehydrogenase: asd (SMML_v1c01350).
(3) L-Aspartate 4-semialdehyde <=> L-Homoserine. L-Homoserine + NAD+ <=> L-Aspartate 4-semialdehyde + NADH + H+ (R01773, EC 1.1.1.3). Catalysed by bifunctional aspartokinase / homoserine dehydrogenase 1: thrA. Alternatively: L-Homoserine + NADP+ <=> L-Aspartate 4-semialdehyde + NADPH + H+ (R01775, EC 1.1.1.3). Catalysed by bifunctional aspartokinase / homoserine dehydrogenase 1: thrA.
(4) L-Homoserine => O-Phospho-L-homoserine. ATP + L-Homoserine <=> ADP + O-Phospho-L-homoserine (R01771, EC 2.7.1.39). Catalysed by homoserine kinase: thrB (SMML_v1c00940).
(5) O-Phospho-L-homoserine => L-Threonine. O-Phospho-L-homoserine + H2O <=> L-Threonine + Orthophosphate (R01466, EC 4.2.3.1). Catalysed by threonine synthase: thrC (SMML_v1c00930).

Further reactions
L-Serine => Pyruvate. L-Serine <=> Pyruvate + Ammonia (R00220, EC 4.3.1.19). Catalysed by threonine dehydratase: ilvA (SMML_v1c01860).
Dihydrolipoylprotein => Lipoylprotein. Dihydrolipoylprotein + NAD+ <=> Lipoylprotein + NADH + H+ (R03815, EC 1.8.1.4). Catalysed by dihydrolipoyl dehydrogenase: lpdA (SMML_v1c00630).
L-Threonine => 2-Oxobutanoate. L-Threonine <=> 2-Oxobutanoate + Ammonia (R00996, EC 4.3.1.19). Catalysed by threonine dehydratase: ilvA.
L-Serine => L-Tryptophan. L-Serine + Indoleglycerol phosphate <=> L-Tryptophan + D-Glyceraldehyde 3-phosphate + H2O (R02722, EC 4.2.1.20). Catalysed by tryptophan synthase alpha chain: trpA (SMML_v1c00780); tryptophan synthase beta chain: trpBF (SMML_v1c00790).

Compounds on the reference map, across all species
CO2; Ammonia; Pyruvate; Glycine; Glyoxylate; L-Aspartate; L-Serine; L-Tryptophan; L-Cysteine; Tetrahydrofolate; 2-Oxobutanoate; Choline; 5,10-Methylenetetrahydrofolate; Hydroxypyruvate; L-Threonine; 3-Phospho-D-glycerate; Sarcosine; D-Glycerate; L-Homoserine; Creatine; 5-Aminolevulinate; L-Aspartate 4-semialdehyde; Methylglyoxal; Betaine aldehyde; Guanidinoacetate; 2-Phospho-D-glycerate; Betaine; D-Serine; 1,3-Diaminopropane; O-Phospho-L-serine; N,N-Dimethylglycine; O-Phospho-L-homoserine; [Protein]-S8-aminomethyldihydrolipoyllysine; Aminoacetone; Lipoylprotein; L-Cystathionine; Phosphatidylserine; Dihydrolipoylprotein; 4-Phospho-L-aspartate; (R)-1-Aminopropan-2-ol; 3-Phosphonooxypyruvate; L-2,4-Diaminobutanoate; L-2-Amino-3-oxobutanoic acid; L-Allothreonine; Ectoine; N(gamma)-Acetyldiaminobutyrate; 5-Hydroxyectoine; N(alpha)-Acetyl-L-2,4-diaminobutyrate

Modules complete in this genome
Threonine biosynthesis, aspartate => homoserine => threonine (M00018)

Related pathways
Glycolysis / Gluconeogenesis; Citrate cycle (TCA cycle); Alanine, aspartate and glutamate metabolism; Cysteine and methionine metabolism; Valine, leucine and isoleucine biosynthesis; Lysine biosynthesis; D-Amino acid metabolism; Pyruvate metabolism
